Coccomyxa_subellipsoidea_C-169_SEED_model (dengxiao01/model_contorl): Cyanoamino acid metabolism
Organism: Coccomyxa subellipsoidea
3 reactions.
The model file names no subsystems; reactions are grouped by the subsystem or pathway that their identifiers have in BiGG, VMH, KEGG or MetaCyc, so a group may be only a fragment of its pathway.

1. L asparagine hydro lyase 3 cyanoalanine forming m0, EC 4.2.1.65
   L-Asparagine <=> H2O + L-3-Cyanoalanine  (mitochondria_0)
   Genes: unknown gene

2. 3-Cyano-L-alanine aminohydrolase, EC 3.5.5.4
   2 H2O + L-3-Cyanoalanine => NH3 + L-Aspartate  (mitochondria_0)
   Genes: unknown gene

3. L-cysteine hydrogen-sulfide-lyase (adding HCN), EC 4.4.1.9
   L-Cysteine + HCN <=> H+ + H2S + L-3-Cyanoalanine  (mitochondria_0)
   Genes: unknown gene